Bifidobacterium_pseudolongum (ChildrenGutMicrobialGEMs): Purine metabolism
Organism: Bifidobacterium pseudolongum
42 reactions.

1. Ribonucleotide reductase: ATP (rxn05232), EC 1.17.4.2
   ATP + trdrd => H2O + trdox + dATP  (cyrosol)

2. Deoxyadenosine aminohydrolase (rxn01858), EC 3.5.4.4
   H+ + H2O + Deoxyadenosine => NH3 + Deoxyinosine  (cyrosol)

3. ATP:GTP 3'-pyrophosphotransferase (rxn00303), EC 2.7.6.5
   ATP + GTP <=> AMP + Guanosine 5'-triphosphate,3'-diphosphate  (cyrosol)

4. Ribonucleotide reductase: ADP (rxn05231), EC 1.17.4.1
   ADP + trdrd => H2O + trdox + dADP  (cyrosol)

5. ATP:AMP phosphotransferase (rxn01127), EC 2.7.4.11
   ATP + dAMP <=> ADP + dADP  (cyrosol)

6. Adenosine aminohydrolase (rxn01137), EC 3.5.4.4
   H+ + H2O + Adenosine => NH3 + Inosine  (cyrosol)

7. Inosine ribohydrolase (rxn01299), EC 3.2.2.1
   H2O + Inosine <=> D-Ribose + HYXN  (cyrosol)

8. Adenosine ribohydrolase (rxn00927), EC 3.2.2.1
   H2O + Adenosine <=> Adenine + D-Ribose  (cyrosol)

9. Guanosine ribohydrolase (rxn01226), EC 3.2.2.1
   H2O + Guanosine <=> Guanine + D-Ribose  (cyrosol)

10. Xanthosine ribohydrolase (rxn01545), EC 3.2.2.1
   H2O + Xanthosine <=> XAN + D-Ribose  (cyrosol)

11. XMP:pyrophosphate phosphoribosyltransferase (rxn01544), EC 2.4.2.22
   PRPP + XAN => PPi + XMP  (cyrosol)

12. Xanthosine-5'-phosphate:L-glutamine amido-ligase (AMP-forming) (rxn00917), EC 6.3.5.2
   ATP + H2O + L-Glutamine + XMP => PPi + H+ + L-Glutamate + AMP + GMP  (cyrosol)

13. ATP:(d)GMP phosphotransferase (rxn00239), EC 2.7.4.8
   ATP + GMP <=> ADP + GDP  (cyrosol)

14. IMP:NAD+ oxidoreductase (rxn00834), EC 1.1.1.205
   H2O + NAD + IMP <=> H+ + NADH + XMP  (cyrosol)

15. GMP:pyrophosphate phosphoribosyltransferase (rxn00915), EC 2.4.2.22
   Guanine + PRPP => PPi + GMP  (cyrosol)

16. AMP:pyrophosphate phosphoribosyltransferase (rxn00139), EC 2.4.2.7
   Adenine + PRPP => PPi + AMP  (cyrosol)

17. IMP:pyrophosphate phosphoribosyltransferase (rxn00836), EC 2.4.2.8
   PRPP + HYXN => PPi + IMP  (cyrosol)

18. IMP 1,2-hydrolase (decyclizing) (rxn00832), EC 2.1.2.3
   H2O + IMP <=> FAICAR  (cyrosol)

19. 10-Formyltetrahydrofolate:5'-phosphoribosyl-5-amino-4- (rxn03137), EC 2.1.2.3
   10-Formyltetrahydrofolate + AICAR <=> Tetrahydrofolate + FAICAR  (cyrosol)

20. IMP:L-aspartate ligase (GDP-forming) (rxn00838), EC 6.3.4.4
   L-Aspartate + GTP + IMP => 2 H+ + Phosphate + GDP + Adenylosuccinate  (cyrosol)

21. N6-(1,2-Dicarboxyethyl)AMP AMP-lyase (rxn00800), EC 4.3.2.2
   Adenylosuccinate <=> Fumarate + AMP  (cyrosol)

22. 1-(5'-Phosphoribosyl)-5-amino-4-(N-succinocarboxamide)-imidazole (rxn03136), EC 4.3.2.2
   SAICAR <=> Fumarate + AICAR  (cyrosol)

23. 1-(5-Phosphoribosyl)-5-amino-4-carboxyimidazole:L-aspartate ligase (rxn03147), EC 6.3.2.6
   ATP + 5'-Phosphoribosyl-4-carboxy-5-aminoimidazole + L-Aspartate => 2 H+ + ADP + Phosphate + SAICAR  (cyrosol)

24. 5'-Phosphoribosylformylglycinamide:L-glutamine amido-ligase (rxn03084), EC 6.3.5.3
   ATP + H2O + L-Glutamine + N-Formyl-GAR => H+ + ADP + Phosphate + 5'-Phosphoribosylformylglycinamidine + L-Glutamate  (cyrosol)

25. 2-(Formamido)-N1-(5-phosphoribosyl)acetamidine cyclo-ligase (rxn02937), EC 6.3.3.1
   ATP + 5'-Phosphoribosylformylglycinamidine <=> H+ + ADP + Phosphate + AIR  (cyrosol)

26. Ribonucleotide reductase: GTP (rxn05234), EC 1.17.4.2
   trdrd + GTP => H2O + trdox + dGTP  (cyrosol)

27. dGTP triphosphohydrolase (rxn01352), EC 3.1.5.1
   H2O + dGTP <=> H+ + Triphosphate + Deoxyguanosine  (cyrosol)

28. 5-Phosphoribosylamine:pyrophosphate phosphoribosyltransferase (rxn00790), EC 2.4.2.14
   H2O + L-Glutamine + PRPP => PPi + L-Glutamate + 5-Phosphoribosylamine  (cyrosol)

29. 5-Phospho-D-ribosylamine:glycine ligase (ADP-forming) (rxn02895), EC 6.3.4.13
   Glycine + ATP + 5-Phosphoribosylamine => H+ + ADP + Phosphate + GAR  (cyrosol)

30. ATP:AMP phosphotransferase (rxn00097), EC 2.7.4.3
   ATP + AMP <=> 2 ADP  (cyrosol)

31. 1-(5-Phospho-D-ribosyl)-5-amino-4-imidazolecarboxylate carboxy-lyase (rxn02938), EC 4.1.1.21
   H+ + 5'-Phosphoribosyl-4-carboxy-5-aminoimidazole => CO2 + AIR  (cyrosol)

32. Ribonucleotide reductase: GDP (rxn05233), EC 1.17.4.1
   trdrd + GDP => H2O + trdox + dGDP  (cyrosol)

33. ATP:(d)GMP phosphotransferase (rxn01509), EC 2.7.4.12
   ATP + dGMP <=> ADP + dGDP  (cyrosol)

34. ATP pyrophosphate-lyase (cyclizing) (rxn00065), EC 4.6.1.1
   ATP => PPi + cAMP  (cyrosol)

35. ATP phosphohydrolase (protein-secreting) (rxn00062), EC 3.6.1.-
   ATP + H2O => H+ + ADP + Phosphate  (cyrosol)
   Genes: unknown gene

36. rxn04457
   H+ + 5-Hydroxy-2-oxo-4-ureido-2,5-dihydro-1H-imidazole-5-carboxylate => CO2 + (R)-Allantoin  (cyrosol)
   Genes: unknown gene

37. rxn04456, EC 4.1.1.-
   H+ + 5-Hydroxy-2-oxo-4-ureido-2,5-dihydro-1H-imidazole-5-carboxylate => CO2 + Allantoin  (cyrosol)
   Genes: unknown gene

38. Urate:oxygen oxidoreductase (rxn01523), EC 1.7.3.3
   H2O2 + 5-Hydroxyisourate => H2O + O2 + Urate  (cyrosol)
   Genes: unknown gene

39. xanthine:NAD+ oxidoreductase (rxn01522), EC 1.1.1.204
   H+ + NADH + Urate => H2O + NAD + XAN  (cyrosol)
   Genes: unknown gene

40. (-)-Ureidoglycolate urea-lyase (rxn00562), EC 4.3.2.3
   Urea + Glyoxalate => Ureidoglycolate  (cyrosol)
   Genes: unknown gene

41. Allantoate amidinohydrolase (rxn01746), EC 3.5.3.4
   Urea + Ureidoglycolate => H2O + Allantoate  (cyrosol)
   Genes: unknown gene

42. ATP:deoxyguanosine 5'-phosphotransferase (rxn01444), EC 2.7.1.113
   ADP + dGMP => ATP + Deoxyguanosine  (cyrosol)
   Genes: unknown gene